One subsystem of AGORA2 Escherichia coli DEC4B, a genome-scale metabolic model of Escherichia coli DEC4B, version 2.01: 4 reactions and 2 genes.

reaction | equation | compartment | EC | gene rule | PMID
Coniferyl aldehyde:NADP oxidoreductase | Coniferaldehyde + H2O + NADP+ <=> Ferulate + 2 H+ + NADPH | cytosol | - | WP_001299679.1 or BC31_RS19245 | -
Coniferyl aldehyde:NAD oxidoreductase | Coniferaldehyde + H2O + NAD+ <=> Ferulate + 2 H+ + NADH | cytosol | - | BC31_RS19245 or WP_001299679.1 | -
sinapoyl aldehyde:NADP oxidoreductase | H2O + NADP+ + Sinapaldehyde <=> 2 H+ + NADPH + Sinapate | cytosol | - | WP_001299679.1 or BC31_RS19245 | -
sinapoyl aldehyde:NAD oxidoreductase | H2O + NAD+ + Sinapaldehyde <=> 2 H+ + NADH + Sinapate | cytosol | - | WP_001299679.1 or BC31_RS19245 | -

Subsystem: Phenylpropanoid biosynthesis